Glycerophospholipid metabolism in Staphylococcus aureus M0513 (part 1 of 2)
Subsystem of AGORA2 Staphylococcus aureus M0513, a genome-scale metabolic model of Staphylococcus aureus M0513, version 2.01. It holds 160 reactions and 22 genes.

1. 14-methyl-hexa-decanoyl-ACP[acyl-carrier-protein] transferase (AIHPDCOATA), EC 2.3.1.180
   14-methyl-hexa-decanoyl-ACP + CoA <-> acyl carrier protein + fa12coa,Anteiso-C17:0 CoA Anteisoheptadecanoyl-CoA  (cytosol)
   Genes: UIG_RS06755

2. 2-methylbutanoyl-CoA[acyl-carrier-protein] transferase (2MBCOATA), EC 2.3.1.180
   2-methylbutanoyl-CoA(4-) + acyl carrier protein <-> 2-methylbutanoyl-ACP,2-methylbutyryl-ACP + CoA  (cytosol)
   Genes: UIG_RS06755

3. 12-methyl-tetra-decanoyl-ACP[acyl-carrier-protein] transferase (AIPDCOATA), EC 2.3.1.180
   12-methyl-tetra-decanoyl-ACP + CoA <-> acyl carrier protein + fa4coa,Anteiso-C15:0 CoA Anteisopentadecanoyl-CoA  (cytosol)
   Genes: UIG_RS06755

4. 2-methylpropionyl-CoA[acyl-carrier-protein] transferase (IBCOATA), EC 2.3.1.180
   acyl carrier protein + isobutyryl-CoA(4-) <-> 2-methylpropionyl-ACP,isobutyryl-ACP + CoA  (cytosol)
   Genes: UIG_RS06755

5. 14-methyl-pentadecanoyl-ACP[acyl-carrier-protein] transferase (IHDCOATA), EC 2.3.1.180
   14-methyl-pentadecanoyl-ACP + CoA <-> acyl carrier protein + fa6coa,Iso-C16:0 CoA Isohexadecanoyl-CoA  (cytosol)
   Genes: UIG_RS06755

6. 15-methyl-hexa-decanoyl-ACP[acyl-carrier-protein] transferase (IHPDCOATA), EC 2.3.1.180
   15-methyl-hexa-decanoyl-ACP + CoA <-> acyl carrier protein + fa11coa, Iso-C17:0 CoA Isoheptadecanoyl-CoA  (cytosol)
   Genes: UIG_RS06755

7. 13-methyl-tetra-decanoyl-ACP[acyl-carrier-protein] transferase (IPDCOATA), EC 2.3.1.180
   13-methyl-tetra-decanoyl-ACP + CoA <-> acyl carrier protein + fa3coa,Iso-C15:0 CoA Isopentadecanoyl-CoA  (cytosol)
   Genes: UIG_RS06755

8. 12-methyl-tridecanoyl-ACP[acyl-carrier-protein] transferase (ITDCOATA), EC 2.3.1.180
   12-methyl-tridecanoyl-ACP + CoA <-> acyl carrier protein + fa1coa,Iso-C14:0 CoA Isotetradecanoyl-CoA  (cytosol)
   Genes: UIG_RS06755

9. 3-methylbutanoyl-CoA[acyl-carrier-protein] transferase (IVCOATA), EC 2.3.1.180
   acyl carrier protein + Isovaleryl-CoA <-> 3-methylbutanoyl-ACP,isovaleryl-ACP + CoA  (cytosol)
   Genes: UIG_RS06755

10. hexadecanoyl-ACP[acyl-carrier-protein] transferase (PMTCOATA), EC 2.3.1.180
   CoA + Palmitoyl-ACP (n-C16:0ACP) <-> acyl carrier protein + Palmitoyl-CoA (n-C16:0CoA)  (cytosol)
   Genes: UIG_RS06755

11. stearyl-ACP[acyl-carrier-protein] transferase (STCOATA), EC 2.3.1.180
   CoA + Octadecanoyl-ACP (n-C18:0ACP) <-> acyl carrier protein + Stearoyl-CoA (n-C18:0CoA)  (cytosol)
   Genes: UIG_RS06755

12. tetradecanoyl-ACP[acyl-carrier-protein] transferase (TDCOATA), EC 2.3.1.180
   CoA + Myristoyl-ACP (n-C14:0ACP) <-> acyl carrier protein + Tetradecanoyl-CoA (n-C14:0CoA)  (cytosol)
   Genes: UIG_RS06755

13. myristoyl-1-acylglycerol-3-phosphate O-acyltransferase (ACOAAGPAT140), EC 2.3.1.51
   1-tetradecanoyl-sn-glycerol 3-phosphate + Tetradecanoyl-CoA (n-C14:0CoA) -> CoA + 1,2-ditetradecanoyl-sn-glycerol 3-phosphate  (cytosol)
   Genes: UIG_RS17475

14. CDP-diacylglycerol synthetase (n-C14:0) (DASYN140), EC 2.7.7.41
   CTP + H+ + 1,2-ditetradecanoyl-sn-glycerol 3-phosphate -> CDP-1,2-ditetradecanoylglycerol + Diphosphate  (cytosol)
   Genes: UIG_RS06600

15. Phosphatidylglycerol synthase (n-C14:0) (PGSA140), EC 2.7.8.5
   CDP-1,2-ditetradecanoylglycerol + Glycerol 3-phosphate -> CMP + H+ + Phosphatidylglycerophosphate (ditetradecanoyl, n-C14:0)  (cytosol)
   Genes: UIG_RS06490

16. stearoyl-1-acylglycerol-3-phosphate O-acyltransferase (ACOAAGPAT180), EC 2.3.1.51
   1-octadecanoyl-sn-glycerol 3-phosphate + Stearoyl-CoA (n-C18:0CoA) -> CoA + 1,2-dioctadecanoyl-sn-glycerol 3-phosphate  (cytosol)
   Genes: UIG_RS17475

17. CDP-diacylglycerol synthetase (n-C18:0) (DASYN180), EC 2.7.7.41
   CTP + H+ + 1,2-dioctadecanoyl-sn-glycerol 3-phosphate -> CDP-1,2-dioctadecanoylglycerol + Diphosphate  (cytosol)
   Genes: UIG_RS06600

18. Phosphatidylglycerol synthase (n-C18:0) (PGSA180), EC 2.7.8.5
   CDP-1,2-dioctadecanoylglycerol + Glycerol 3-phosphate -> CMP + H+ + Phosphatidylglycerophosphate (dioctadecanoyl, n-C18:0)  (cytosol)
   Genes: UIG_RS06490

19. phosphatidylglycerol phosphate phosphatase (n-C18:0) (PGPP180), EC 3.1.3.27
   H2O + Phosphatidylglycerophosphate (dioctadecanoyl, n-C18:0) -> Phosphatidylglycerol (dioctadecanoyl, n-C18:0) + phosphate  (cytosol)

20. stearoyl-cardiolipin synthase (CLPNS180), EC 2.7.8.-
   2 Phosphatidylglycerol (dioctadecanoyl, n-C18:0) <-> cardiolipin (tetraoctadecanoyl, n-C18:0) + Glycerol  (cytosol)
   Genes: UIG_RS15480 or UIG_RS06190

21. myristoyl-cardiolipin synthase (CLPNS140), EC 2.7.8.-
   2 Phosphatidylglycerol (ditetradecanoyl, n-C14:0) <-> cardiolipin (tetratetradecanoyl, n-C14:0) + Glycerol  (cytosol)
   Genes: UIG_RS06190 or UIG_RS15480

22. palmitoyl-cardiolipin synthase (CLPNS160), EC 2.7.8.-
   2 Phosphatidylglycerol (dihexadecanoyl, n-C16:0) <-> cardiolipin (tetrahexadecanoyl, n-C16:0) + Glycerol  (cytosol)
   Genes: UIG_RS06190 or UIG_RS15480

23. anteisopentadecanoyl-cardiolipin synthase (CLPNSAI15), EC 2.7.8.-
   2 Phosphatidylglycerol (12-methyl-tetradecanoyl, anteiso-C15) <-> cardiolipin (12-methyl-tetradecanoyl, anteiso-C15) + Glycerol  (cytosol)
   Genes: UIG_RS15480 or UIG_RS06190

24. anteisoheptadecanoyl-cardiolipin synthase (CLPNSAI17), EC 2.7.8.-
   2 Phosphatidylglycerol (14-methyl-hexadecanoyl, anteiso-C17) <-> cardiolipin (14-methyl-hexadecanoyl, anteiso-C17) + Glycerol  (cytosol)
   Genes: UIG_RS06190 or UIG_RS15480

25. isotetradecanoyl-cardiolipin synthase (CLPNSI14), EC 2.7.8.-
   2 Phosphatidylglycerol (12-methyltridecanoyl, iso-C14) <-> cardiolipin (12-methyl-tridecanoyl, iso-C14) + Glycerol  (cytosol)
   Genes: UIG_RS15480 or UIG_RS06190

26. isopentadecanoyl-cardiolipin synthase (CLPNSI15), EC 2.7.8.-
   2 Phosphatidylglycerol (13-methyltetradecanoyl, iso-C15) <-> cardiolipin (13-methyl-tetradecanoyl, iso-C15) + Glycerol  (cytosol)
   Genes: UIG_RS06190 or UIG_RS15480

27. isohexadecanoyl-cardiolipin synthase (CLPNSI16), EC 2.7.8.-
   2 Phosphatidylglycerol (14-methylpentadecanoyl, iso-C16) <-> cardiolipin (14-methyl-pentadecanoyl, iso-C16) + Glycerol  (cytosol)
   Genes: UIG_RS15480 or UIG_RS06190

28. isoheptadecanoyl-cardiolipin synthase (CLPNSI17), EC 2.7.8.-
   2 Phosphatidylglycerol (15-methyl-hexadecanoyl, iso-C17) <-> cardiolipin (15-methyl-hexadecanoyl, iso-C17) + Glycerol  (cytosol)
   Genes: UIG_RS06190 or UIG_RS15480

29. Glycerol Kinase (GLYK), EC 2.7.1.30
   ATP + Glycerol -> ADP + Glycerol 3-phosphate + H+  (cytosol)
   Genes: UIG_RS06410

30. glycerol-3-phosphate acyltransferase (C12:0) (G3PAT120), EC 2.3.1.15
   Dodecanoyl-ACP (n-C12:0ACP) + Glycerol 3-phosphate -> 1-acyl-sn-glycerol 3-phosphate(2-) + acyl carrier protein  (cytosol)
   Genes: UIG_RS06760 and UIG_RS06010

31. 1-tetradecanoyl-sn-glycerol 3-phosphate O-acyltransferase (n-C12:0) (AGPAT120), EC 2.3.1.51
   1-acyl-sn-glycerol 3-phosphate(2-) + Dodecanoyl-ACP (n-C12:0ACP) -> acyl carrier protein + 1,2-didodecanoyl-sn-glycerol 3-phosphate  (cytosol)
   Genes: UIG_RS17475

32. CDP-diacylglycerol synthetase (n-C12:0) (DASYN120), EC 2.7.7.41
   CTP + H+ + 1,2-didodecanoyl-sn-glycerol 3-phosphate -> CDP-1,2-didodecanoylglycerol + Diphosphate  (cytosol)
   Genes: UIG_RS06600

33. Phosphatidylglycerol synthase (n-C12:0) (PGSA120), EC 2.7.8.5
   CDP-1,2-didodecanoylglycerol + Glycerol 3-phosphate -> CMP + H+ + Phosphatidylglycerophosphate (didodecanoyl, n-C12:0)  (cytosol)
   Genes: UIG_RS06490

34. Lysophospholipase L1 (2-acylglycerophosphotidate, n-C12:0) (LPLIPAL1A120), EC 3.1.1.5
   1-acyl-sn-glycerol 3-phosphate(2-) + H2O -> laurate + Glycerol 3-phosphate + H+  (cytosol)
   Genes: UIG_RS17275 or UIG_RS06400

35. glycerol-3-phosphate acyltransferase (C14:0) (G3PAT140), EC 2.3.1.15
   Glycerol 3-phosphate + Myristoyl-ACP (n-C14:0ACP) -> 1-tetradecanoyl-sn-glycerol 3-phosphate + acyl carrier protein  (cytosol)
   Genes: UIG_RS06760 and UIG_RS06010

36. 1-tetradecanoyl-sn-glycerol 3-phosphate O-acyltransferase (n-C14:0) (AGPAT140), EC 2.3.1.51
   1-tetradecanoyl-sn-glycerol 3-phosphate + Myristoyl-ACP (n-C14:0ACP) -> acyl carrier protein + 1,2-ditetradecanoyl-sn-glycerol 3-phosphate  (cytosol)
   Genes: UIG_RS17475

37. Lysophospholipase L1 (2-acylglycerophosphotidate, n-C14:0) (LPLIPAL1A140), EC 3.1.1.5
   1-tetradecanoyl-sn-glycerol 3-phosphate + H2O -> Glycerol 3-phosphate + H+ + tetradecanoate (n-C14:0)  (cytosol)
   Genes: UIG_RS06400 or UIG_RS17275

38. glycerol-3-phosphate acyltransferase (C14:1) (G3PAT141), EC 2.3.1.15
   Glycerol 3-phosphate + cis-tetradec-7-enoyl-[acyl-carrier protein] (n-C14:1) -> 1-tetradec-7-enoyl-sn-glycerol 3-phosphate + acyl carrier protein  (cytosol)
   Genes: UIG_RS06760 and UIG_RS06010

39. 1-tetradec-7-enoyl-sn-glycerol 3-phosphate O-acyltransferase (n-C14:1) (AGPAT141), EC 2.3.1.51
   1-tetradec-7-enoyl-sn-glycerol 3-phosphate + cis-tetradec-7-enoyl-[acyl-carrier protein] (n-C14:1) -> acyl carrier protein + 1,2-ditetradec-7-enoyl-sn-glycerol 3-phosphate  (cytosol)
   Genes: UIG_RS17475

40. CDP-diacylglycerol synthetase (n-C14:1) (DASYN141), EC 2.7.7.41
   CTP + H+ + 1,2-ditetradec-7-enoyl-sn-glycerol 3-phosphate -> CDP-1,2-ditetradec-7-enoylglycerol + Diphosphate  (cytosol)
   Genes: UIG_RS06600

41. Phosphatidylglycerol synthase (n-C14:1) (PGSA141), EC 2.7.8.5
   CDP-1,2-ditetradec-7-enoylglycerol + Glycerol 3-phosphate -> CMP + H+ + Phosphatidylglycerophosphate (ditetradec-7-enoyl, n-C14:1)  (cytosol)
   Genes: UIG_RS06490

42. Lysophospholipase L1 (2-acylglycerophosphotidate, n-C14:1) (LPLIPAL1A141), EC 3.1.1.5
   1-tetradec-7-enoyl-sn-glycerol 3-phosphate + H2O -> Glycerol 3-phosphate + H+ + tetradecenoate (n-C14:1)  (cytosol)
   Genes: UIG_RS06400 or UIG_RS17275

43. glycerol-3-phosphate acyltransferase (C16:0) (G3PAT160), EC 2.3.1.15
   Glycerol 3-phosphate + Palmitoyl-ACP (n-C16:0ACP) -> 1-hexadecanoyl-sn-glycerol 3-phosphate + acyl carrier protein  (cytosol)
   Genes: UIG_RS06010 and UIG_RS06760

44. palmitoyl-1-acylglycerol-3-phosphate O-acyltransferase (ACOAAGPAT160), EC 2.3.1.51
   1-hexadecanoyl-sn-glycerol 3-phosphate + Palmitoyl-CoA (n-C16:0CoA) -> CoA + 1,2-dihexadecanoyl-sn-glycerol 3-phosphate  (cytosol)
   Genes: UIG_RS17475

45. CDP-diacylglycerol synthetase (n-C16:0) (DASYN160), EC 2.7.7.41
   CTP + H+ + 1,2-dihexadecanoyl-sn-glycerol 3-phosphate -> CDP-1,2-dihexadecanoylglycerol + Diphosphate  (cytosol)
   Genes: UIG_RS06600

46. Phosphatidylglycerol synthase (n-C16:0) (PGSA160), EC 2.7.8.5
   CDP-1,2-dihexadecanoylglycerol + Glycerol 3-phosphate -> CMP + H+ + Phosphatidylglycerophosphate (dihexadecanoyl, n-C16:0)  (cytosol)
   Genes: UIG_RS06490

47. 1-hexadecanoyl-sn-glycerol 3-phosphate O-acyltransferase (n-C16:0) (AGPAT160), EC 2.3.1.51
   1-hexadecanoyl-sn-glycerol 3-phosphate + Palmitoyl-ACP (n-C16:0ACP) -> acyl carrier protein + 1,2-dihexadecanoyl-sn-glycerol 3-phosphate  (cytosol)
   Genes: UIG_RS17475

48. Lysophospholipase L1 (2-acylglycerophosphotidate, n-C16:0) (LPLIPAL1A160), EC 3.1.1.5
   1-hexadecanoyl-sn-glycerol 3-phosphate + H2O -> Glycerol 3-phosphate + H+ + Hexadecanoate (n-C16:0)  (cytosol)
   Genes: UIG_RS06400 or UIG_RS17275

49. glycerol-3-phosphate acyltransferase (C16:1) (G3PAT161), EC 2.3.1.15
   Glycerol 3-phosphate + cis-hexadec-9-enoyl-[acyl-carrier protein] (n-C16:1) -> 1-hexadec-9-enoyl-sn-glycerol 3-phosphate + acyl carrier protein  (cytosol)
   Genes: UIG_RS06010 and UIG_RS06760

50. 1-hexadec-7-enoyl-sn-glycerol 3-phosphate O-acyltransferase (n-C16:1) (AGPAT161), EC 2.3.1.51
   1-hexadec-9-enoyl-sn-glycerol 3-phosphate + cis-hexadec-9-enoyl-[acyl-carrier protein] (n-C16:1) -> acyl carrier protein + 1,2-dihexadec-9-enoyl-sn-glycerol 3-phosphate  (cytosol)
   Genes: UIG_RS17475

51. CDP-diacylglycerol synthetase (n-C16:1) (DASYN161), EC 2.7.7.41
   CTP + H+ + 1,2-dihexadec-9-enoyl-sn-glycerol 3-phosphate -> CDP-1,2-dihexadec-9-enoylglycerol + Diphosphate  (cytosol)
   Genes: UIG_RS06600

52. Phosphatidylglycerol synthase (n-C16:1) (PGSA161), EC 2.7.8.5
   CDP-1,2-dihexadec-9-enoylglycerol + Glycerol 3-phosphate -> CMP + H+ + Phosphatidylglycerophosphate (dihexadec-9-enoyl, n-C16:1)  (cytosol)
   Genes: UIG_RS06490

53. Lysophospholipase L1 (2-acylglycerophosphotidate, n-C16:1) (LPLIPAL1A161), EC 3.1.1.5
   1-hexadec-9-enoyl-sn-glycerol 3-phosphate + H2O -> Glycerol 3-phosphate + H+ + Hexadecenoate (n-C16:1)  (cytosol)
   Genes: UIG_RS06400 or UIG_RS17275

54. glycerol-3-phosphate acyltransferase (C18:0) (G3PAT180), EC 2.3.1.15
   Glycerol 3-phosphate + Octadecanoyl-ACP (n-C18:0ACP) -> 1-octadecanoyl-sn-glycerol 3-phosphate + acyl carrier protein  (cytosol)
   Genes: UIG_RS06760 and UIG_RS06010

55. 1-octadecanoyl-sn-glycerol 3-phosphate O-acyltransferase (n-C18:0) (AGPAT180), EC 2.3.1.51
   1-octadecanoyl-sn-glycerol 3-phosphate + Octadecanoyl-ACP (n-C18:0ACP) -> acyl carrier protein + 1,2-dioctadecanoyl-sn-glycerol 3-phosphate  (cytosol)
   Genes: UIG_RS17475

56. Phosphatidate phosphatase (n-C18:0) (PAPA180), EC 3.1.3.4
   H2O + 1,2-dioctadecanoyl-sn-glycerol 3-phosphate -> 1,2-Diacyl-sn-glycerol (dioctadecanoyl, n-C18:0) + phosphate  (cytosol)

57. diacylglycerol kinase (n-C18:0) (DAGK180), EC 2.7.1.107
   1,2-Diacyl-sn-glycerol (dioctadecanoyl, n-C18:0) + ATP -> ADP + H+ + 1,2-dioctadecanoyl-sn-glycerol 3-phosphate  (cytosol)
   Genes: UIG_RS04665

58. Lysophospholipase L1 (2-acylglycerophosphotidate, n-C18:0) (LPLIPAL1A180), EC 3.1.1.5
   1-octadecanoyl-sn-glycerol 3-phosphate + H2O -> Glycerol 3-phosphate + H+ + octadecanoate (n-C18:0)  (cytosol)
   Genes: UIG_RS06400 or UIG_RS17275

59. glycerol-3-phosphate acyltransferase (C18:1) (G3PAT181), EC 2.3.1.15
   Glycerol 3-phosphate + cis-octadec-11-enoyl-[acyl-carrier protein] (n-C18:1) -> 1-octadec-11-enoyl-sn-glycerol 3-phosphate + acyl carrier protein  (cytosol)
   Genes: UIG_RS06010 and UIG_RS06760

60. 1-octadec-7-enoyl-sn-glycerol 3-phosphate O-acyltransferase (n-C18:1) (AGPAT181), EC 2.3.1.51
   1-octadec-11-enoyl-sn-glycerol 3-phosphate + cis-octadec-11-enoyl-[acyl-carrier protein] (n-C18:1) -> acyl carrier protein + 1,2-dioctadec-11-enoyl-sn-glycerol 3-phosphate  (cytosol)
   Genes: UIG_RS17475

61. CDP-diacylglycerol synthetase (n-C18:1) (DASYN181), EC 2.7.7.41
   CTP + H+ + 1,2-dioctadec-11-enoyl-sn-glycerol 3-phosphate -> CDP-1,2-dioctadec-11-enoylglycerol + Diphosphate  (cytosol)
   Genes: UIG_RS06600

62. Phosphatidylglycerol synthase (n-C18:1) (PGSA181), EC 2.7.8.5
   CDP-1,2-dioctadec-11-enoylglycerol + Glycerol 3-phosphate -> CMP + H+ + Phosphatidylglycerophosphate (dioctadec-11-enoyl, n-C18:1)  (cytosol)
   Genes: UIG_RS06490

63. Lysophospholipase L1 (2-acylglycerophosphotidate, n-C18:1) (LPLIPAL1A181), EC 3.1.1.5
   1-octadec-11-enoyl-sn-glycerol 3-phosphate + H2O -> Glycerol 3-phosphate + H+ + octadecenoate (n-C18:1)  (cytosol)
   Genes: UIG_RS06400 or UIG_RS17275

64. anteisopentadecanoyl-glycerol-3-phosphate O-acyltransferase (G3PATAI15), EC 2.3.1.15
   fa4coa,Anteiso-C15:0 CoA Anteisopentadecanoyl-CoA + Glycerol 3-phosphate + H+ -> 1-anteisopentadecanoyl-sn-glycerol 3-phosphate (12-methyl-tetradecanoyl, anteiso-C15) + CoA  (cytosol)
   Genes: UIG_RS06010 and UIG_RS06760

65. anteisopentadecanoyl-1-acylglycerol-3-phosphate O-acyltransferase (ACOAAGPATAI15), EC 2.3.1.51
   1-anteisopentadecanoyl-sn-glycerol 3-phosphate (12-methyl-tetradecanoyl, anteiso-C15) + fa4coa,Anteiso-C15:0 CoA Anteisopentadecanoyl-CoA -> CoA + H+ + 1,2-dianteisopentadecanoyl-sn-glycerol 3-phosphate (12-methyl-tetradecanoyl, anteiso-C15)  (cytosol)
   Genes: UIG_RS17475

66. anteisopentadecanoyl-phosphatidate cytidylyltransferase (DASYNAI15), EC 2.7.7.41
   CTP + H+ + 1,2-dianteisopentadecanoyl-sn-glycerol 3-phosphate (12-methyl-tetradecanoyl, anteiso-C15) -> CDP-1,2-dianteisopentadecanoylglycerol (12-methyl-tetradecanoyl, anteiso-C15) + Diphosphate  (cytosol)
   Genes: UIG_RS06600

67. anteisopentadecanoyl-CDPdiacylglycerolsn-glycerol-3-phosphate 3-phosphatidyltransferase (PGSAAI15), EC 2.7.8.5
   CDP-1,2-dianteisopentadecanoylglycerol (12-methyl-tetradecanoyl, anteiso-C15) + Glycerol 3-phosphate -> CMP + H+ + Phosphatidylglycerophosphate (12-methyl-tetradecanoyl, anteiso-C15)  (cytosol)
   Genes: UIG_RS06490

68. anteisoheptadecanoyl-glycerol-3-phosphate O-acyltransferase (G3PATAI17), EC 2.3.1.15
   fa12coa,Anteiso-C17:0 CoA Anteisoheptadecanoyl-CoA + Glycerol 3-phosphate -> 1-anteisoheptadecanoyl-sn-glycerol 3-phosphate (14-methyl-hexadecanoyl, anteiso-C17) + CoA  (cytosol)
   Genes: UIG_RS06760 and UIG_RS06010

69. anteisoheptadecanoyl-1-acylglycerol-3-phosphate O-acyltransferase (ACOAAGPATAI17), EC 2.3.1.51
   1-anteisoheptadecanoyl-sn-glycerol 3-phosphate (14-methyl-hexadecanoyl, anteiso-C17) + fa12coa,Anteiso-C17:0 CoA Anteisoheptadecanoyl-CoA -> CoA + 1,2-dianteisoheptadecanoyl-sn-glycerol 3-phosphate (14-methyl-hexadecanoyl, anteiso-C17)  (cytosol)
   Genes: UIG_RS17475

70. anteisoheptadecanoyl-phosphatidate cytidylyltransferase (DASYNAI17), EC 2.7.7.41
   CTP + H+ + 1,2-dianteisoheptadecanoyl-sn-glycerol 3-phosphate (14-methyl-hexadecanoyl, anteiso-C17) -> CDP-1,2-dianteisoheptadecanoylglycerol (14-methyl-hexadecanoyl, anteiso-C17) + Diphosphate  (cytosol)
   Genes: UIG_RS06600

71. anteisoheptadecanoyl-CDPdiacylglycerolsn-glycerol-3-phosphate 3-phosphatidyltransferase (PGSAAI17), EC 2.7.8.5
   CDP-1,2-dianteisoheptadecanoylglycerol (14-methyl-hexadecanoyl, anteiso-C17) + Glycerol 3-phosphate -> CMP + H+ + Phosphatidylglycerophosphate (14-methyl-hexadecanoyl, anteiso-C17)  (cytosol)
   Genes: UIG_RS06490

72. anteisoheptadecanoyl-Phosphatidylglycerophosphate phosphohydrolase (PGPPAI17), EC 3.1.3.27
   H2O + Phosphatidylglycerophosphate (14-methyl-hexadecanoyl, anteiso-C17) -> Phosphatidylglycerol (14-methyl-hexadecanoyl, anteiso-C17) + phosphate  (cytosol)

73. anteisoheptadecanoyl-CDPdiacylglycerol-serine O-phosphatidyltransferase (PSSAAI17), EC 2.7.8.8
   CDP-1,2-dianteisoheptadecanoylglycerol (14-methyl-hexadecanoyl, anteiso-C17) + L-serine -> CMP + H+ + Phosphatidylserine (14-methyl-hexadecanoyl, anteiso-C17)  (cytosol)

74. anteisoheptadecanoyl-phosphatidylserine decarboxylase (PSDAI17), EC 4.1.1.65
   H+ + Phosphatidylserine (14-methyl-hexadecanoyl, anteiso-C17) -> CO2 + Phosphatidylethanolamine (14-methyl-hexadecanoyl, anteiso-C17)  (cytosol)

75. anteisoheptadecanoyl-phosphatidic acid phosphatase (PAAI17P), EC 3.1.3.4
   H2O + 1,2-dianteisoheptadecanoyl-sn-glycerol 3-phosphate (14-methyl-hexadecanoyl, anteiso-C17) -> 1,2-Dianteisoheptadecanoyl-sn-glycerol + phosphate  (cytosol)

76. anteisoheptadecanoyl-UDP-glucosyltransferase (monoglucosyl) (AIHDUDPMG)
   1,2-Dianteisoheptadecanoyl-sn-glycerol + UDPglucose <-> H+ + Monoglucosyl-1,2 dianteisoheptadecanoylglycerol + UDP  (cytosol)
   Genes: UIG_RS07805

77. anteisoheptadecanoyl-UDP-glucosyltransferase (diglucosyl) (AIHDUPDG)
   Monoglucosyl-1,2 dianteisoheptadecanoylglycerol + UDPglucose <-> Diglucosyl-1,2 dianteisoheptadecanoylglycerol + H+ + UDP  (cytosol)
   Genes: UIG_RS07805

78. anteisoheptadecanoyl-Diacylglycerol kinase (IAHDGK), EC 2.7.1.107
   1,2-Dianteisoheptadecanoyl-sn-glycerol + ATP -> ADP + H+ + 1,2-dianteisoheptadecanoyl-sn-glycerol 3-phosphate (14-methyl-hexadecanoyl, anteiso-C17)  (cytosol)
   Genes: UIG_RS04665

79. isotetradecanoyl-glycerol-3-phosphate O-acyltransferase (G3PATI14), EC 2.3.1.15
   Glycerol 3-phosphate + H+ + fa1coa,Iso-C14:0 CoA Isotetradecanoyl-CoA -> 1-isotetradecanoyl-sn-glycerol 3-phosphate (12-methyl-tridecanoyl, iso-C14) + CoA  (cytosol)
   Genes: UIG_RS06760 and UIG_RS06010

80. isotetradecanoyl-1-acylglycerol-3-phosphate O-acyltransferase (ACOAAGPATI14), EC 2.3.1.51
   1-isotetradecanoyl-sn-glycerol 3-phosphate (12-methyl-tridecanoyl, iso-C14) + fa1coa,Iso-C14:0 CoA Isotetradecanoyl-CoA -> CoA + H+ + 1,2-diisotetradecanoyl-sn-glycerol 3-phosphate (12-methyl-tridecanoyl, iso-C14)  (cytosol)
   Genes: UIG_RS17475

81. isotetradecanoyl-phosphatidate cytidylyltransferase (DASYNI14), EC 2.7.7.41
   CTP + H+ + 1,2-diisotetradecanoyl-sn-glycerol 3-phosphate (12-methyl-tridecanoyl, iso-C14) -> CDP-1,2-diisotetradecanoylglycerol (12-methyl-tridecanoyl, iso-C14) + Diphosphate  (cytosol)
   Genes: UIG_RS06600